One subsystem of B_producta (DriesClose/Validation-PaRMMoSaHN), a genome-scale metabolic model of an organism or community that the file does not name: 13 reactions and 7 genes.

1. sucrose glucohydrolase, EC 3.2.1.26, 3.2.1.48
   H2O + Sucrose -> D-Glucose + D-Fructose  (cytosol)
   Genes: OCPOBL_01445 or OCPOBL_02615 or OCPOBL_27615

2. Maltodextrin glucosidase (maltotriose), EC 3.2.1.20
   H2O + Amylotriose -> Maltose + D-Glucose  (cytosol)
   Genes: OCPOBL_27615

3. maltose glucohydrolase, EC 3.2.1.20
   H2O + Maltose -> 2 D-Glucose  (cytosol)
   Genes: OCPOBL_27615

4. Maltodextrin glucosidase (dextrin), EC 3.2.1.20
   5 H2O + Dextrin -> 6 D-Glucose  (cytosol)
   Genes: OCPOBL_27615

5. maltose glucohydrolase, EC 3.2.1.20
   H2O + alpha-Maltose -> 2 ALPHA-D-GLUCOSE  (cytosol)
   Genes: OCPOBL_27615

6. maltose glucohydrolase, EC 3.2.1.20
   H2O + beta-Maltose -> 2 ALPHA-D-GLUCOSE  (cytosol)
   Genes: OCPOBL_27615

7. sucrose glucohydrolase, EC 3.2.1.20
   H2O + Sucrose -> beta-D-Glucose + D-Fructose  (cytosol)
   Genes: OCPOBL_27615

8. sucrose glucohydrolase, EC 3.2.1.20
   H2O + Sucrose -> D-Fructose + ALPHA-D-GLUCOSE  (cytosol)
   Genes: OCPOBL_27615

9. maltodextrin glucosidase, EC 3.2.1.20
   3 H2O + Maltodextrin -> 4 D-Glucose  (cytosol)
   Genes: OCPOBL_27615

10. alpha or beta glcosidase (acting on maltotridecaose), EC 3.2.1.1
   6 H2O + Maltotridecaose-e0 -> D-Glucose + 6 Maltose  (extracellular space)
   Genes: OCPOBL_04625 or OCPOBL_19905 or OCPOBL_20010 or OCPOBL_22985

11. alpha or beta glcosidase (acting on maltooctaose), EC 3.2.1.1
   3 H2O + Maltooctaose-e0 -> 4 Maltose  (extracellular space)
   Genes: OCPOBL_04625 or OCPOBL_19905 or OCPOBL_20010 or OCPOBL_22985

12. alpha or beta glcosidase (acting on maltohexose), EC 3.2.1.1
   2 H2O + Maltohexaose-e0 -> 3 Maltose  (extracellular space)
   Genes: OCPOBL_04625 or OCPOBL_19905 or OCPOBL_20010 or OCPOBL_22985

13. alpha or beta glcosidase (acting on maltoundecaose), EC 3.2.1.1
   5 H2O + Maltoundecaose-e0 -> D-Glucose + 5 Maltose  (extracellular space)
   Genes: OCPOBL_04625 or OCPOBL_19905 or OCPOBL_20010 or OCPOBL_22985

Genes: OCPOBL_27615, OCPOBL_01445, OCPOBL_02615, OCPOBL_04625, OCPOBL_19905, OCPOBL_20010, OCPOBL_22985

Subsystem: starch degradation I